output_pathwaytools_sf301 (PaulineGHG/aucomana): reductive TCA cycle I
Organism: an organism or community that the file does not name
9 reactions and 16 genes.

1. aconitate hydrase B
   citrate <-> cis-aconitate + H2O  (cytosol)
   Genes: (SF0115) or (SF1280)

2. cis-aconitate hydratase
   cis-aconitate + H2O <-> D-threo-isocitrate  (cytosol)
   Genes: (SF0115) or (SF1280)

3. isocitrate dehydrogenase
   D-threo-isocitrate + NADP+ <-> 2-oxoglutarate + CO2 + NADPH  (cytosol)
   Genes: SF1155

4. fumarase B, fumarate hydratase Class I
   (S)-malate <-> H2O + fumarate  (cytosol)
   Genes: (SF1635) or (SF1634) or (SF4101)

5. fumarate reductase, anaerobic
   a menaquinol + fumarate <-> a menaquinone + succinate  (cytosol)
   Genes: (SF4310) or (SF4312) or (SF4311) or (SF4309)

6. succinyl-CoA synthetase
   succinate + CoA + ATP <-> succinyl-CoA + ADP + phosphate  (cytosol)
   Genes: (SF0568) or (SF0569)

7. malate dehydrogenase
   (S)-malate + NAD+ <-> oxaloacetate + NADH + H+  (cytosol)
   Genes: (SF3276) or (SF1746)

8. phosphoenolpyruvate synthase
   H2O + ATP + pyruvate <-> 2 H+ + phosphate + phosphoenolpyruvate + AMP  (cytosol)
   Genes: SF1528

9. phosphoenolpyruvate carboxylase
   phosphoenolpyruvate + hydrogencarbonate -> phosphate + oxaloacetate  (cytosol)
   Genes: SF4033